A KEGG organism pathway
Organism: Vreelandella sp. SM1641 (Prokaryotes > Bacteria > other Gammaproteobacteria > Vreelandella) (part 1 of 3)
Derived from the reference map by orthology, which does not show that the pathway is active here.

## Reaction sequence 1
1) Benzoate <=> (1R,6S)-1,6-Dihydroxycyclohexa-2,4-diene-1-carboxylate. Benzoate + NADH + H+ + Oxygen <=> (1R,6S)-1,6-Dihydroxycyclohexa-2,4-diene-1-carboxylate + NAD+ (R05621, EC 1.14.12.10). Catalysed by benzoate/toluate 1,2-dioxygenase subunit alpha: V8F66_20705, V8F66_20785; benzoate/toluate 1,2-dioxygenase subunit beta: benB (V8F66_20700), benB (V8F66_20780); benzoate/toluate 1,2-dioxygenase reductase component: benC (V8F66_20775).
2) (1R,6S)-1,6-Dihydroxycyclohexa-2,4-diene-1-carboxylate <=> Catechol. (1R,6S)-1,6-Dihydroxycyclohexa-2,4-diene-1-carboxylate + NAD+ <=> Catechol + NADH + CO2 + H+ (R00813, EC 1.3.1.25). Catalysed by dihydroxycyclohexadiene carboxylate dehydrogenase: benD (V8F66_20770).
3) New starting compound: Toluate <=> cis-1,2-Dihydroxy-4-methylcyclohexa-3,5-diene-1-carboxylate. Toluate + Oxygen + NADH + H+ <=> cis-1,2-Dihydroxy-4-methylcyclohexa-3,5-diene-1-carboxylate + NAD+ (R05290, EC 1.14.12.-). Catalysed by benzoate/toluate 1,2-dioxygenase subunit alpha: V8F66_20705, V8F66_20785; benzoate/toluate 1,2-dioxygenase subunit beta: benB; benzoate/toluate 1,2-dioxygenase reductase component: benC.
4) cis-1,2-Dihydroxy-4-methylcyclohexa-3,5-diene-1-carboxylate <=> 4-Methylcatechol. cis-1,2-Dihydroxy-4-methylcyclohexa-3,5-diene-1-carboxylate + NAD+ <=> 4-Methylcatechol + CO2 + NADH + H+ (R05292, EC 1.3.1.67). Catalysed by dihydroxycyclohexadiene carboxylate dehydrogenase: benD.
5) New starting compound: o-Toluate <=> 1,2-Dihydroxy-6-methylcyclohexa-3,5-dienecarboxylate. o-Toluate + Oxygen + NADH + H+ <=> 1,2-Dihydroxy-6-methylcyclohexa-3,5-dienecarboxylate + NAD+ (R05428, EC 1.14.12.-). Catalysed by benzoate/toluate 1,2-dioxygenase subunit alpha: V8F66_20705, V8F66_20785; benzoate/toluate 1,2-dioxygenase subunit beta: benB; benzoate/toluate 1,2-dioxygenase reductase component: benC.
6) 1,2-Dihydroxy-6-methylcyclohexa-3,5-dienecarboxylate <=> 2,3-Dihydroxytoluene. 1,2-Dihydroxy-6-methylcyclohexa-3,5-dienecarboxylate + NAD+ <=> 2,3-Dihydroxytoluene + NADH + CO2 + H+ (R05314, EC 1.3.1.68). Catalysed by dihydroxycyclohexadiene carboxylate dehydrogenase: benD.
7) New starting compound: m-Methylbenzoate <=> 1,6-Dihydroxy-5-methylcyclohexa-2,4-dienecarboxylate. m-Methylbenzoate + NADH + Oxygen + H+ <=> 1,6-Dihydroxy-5-methylcyclohexa-2,4-dienecarboxylate + NAD+ (R05665, EC 1.14.12.-). Catalysed by benzoate/toluate 1,2-dioxygenase subunit alpha: V8F66_20705, V8F66_20785; benzoate/toluate 1,2-dioxygenase subunit beta: benB; benzoate/toluate 1,2-dioxygenase reductase component: benC.
8) 1,6-Dihydroxy-5-methylcyclohexa-2,4-dienecarboxylate <=> 2,3-Dihydroxytoluene. 1,6-Dihydroxy-5-methylcyclohexa-2,4-dienecarboxylate + NAD+ <=> 2,3-Dihydroxytoluene + CO2 + NADH + H+ (R05309, EC 1.3.1.-). Catalysed by dihydroxycyclohexadiene carboxylate dehydrogenase: benD.

## Reaction sequence 2
1) Oxaloacetate + Propanoyl-CoA <=> 2-Methylcitrate. 2-Methylcitrate + CoA <=> Propanoyl-CoA + Oxaloacetate + H2O (R00931, EC 2.3.3.5). Catalysed by 2-methylcitrate synthase: prpC (V8F66_07430).
2) 2-Methylcitrate <=> 2-Methyl-trans-aconitate. 2-Methylcitrate <=> 2-Methyl-trans-aconitate + H2O (R11263, EC 4.2.1.117). Catalysed by 2-methylcitrate dehydratase (2-methyl-trans-aconitate forming): acnD (V8F66_07435).
3) 2-Methyl-trans-aconitate <=> (Z)-But-2-ene-1,2,3-tricarboxylate (R11264, EC 5.3.3.-). Catalysed by 2-methylaconitate isomerase: prpF (V8F66_07440).
Alternative to steps 2-3: 2-Methylcitrate <=> (Z)-But-2-ene-1,2,3-tricarboxylate. 2-Methylcitrate <=> (Z)-But-2-ene-1,2,3-tricarboxylate + H2O (R04424, EC 4.2.1.79). Catalysed by 2-methylcitrate dehydratase: prpD (V8F66_07445).
4) (Z)-But-2-ene-1,2,3-tricarboxylate <=> (2S,3R)-3-Hydroxybutane-1,2,3-tricarboxylate. (2S,3R)-3-Hydroxybutane-1,2,3-tricarboxylate <=> (Z)-But-2-ene-1,2,3-tricarboxylate + H2O (R04425, EC 4.2.1.99). Catalysed by aconitate hydratase 2 / 2-methylisocitrate dehydratase: acnB (V8F66_11700); aconitate hydratase A / 2-methylisocitrate dehydratase: acnA (V8F66_17515).
5) (2S,3R)-3-Hydroxybutane-1,2,3-tricarboxylate <=> Succinate. (2S,3R)-3-Hydroxybutane-1,2,3-tricarboxylate <=> Pyruvate + Succinate (R00409, EC 4.1.3.30). Catalysed by isocitrate/methylisocitrate lyase: V8F66_06115; methylisocitrate lyase: prpB (V8F66_07425).
6) Succinate <=> Fumarate. Quinone + Succinate <=> Hydroquinone + Fumarate (R02164, EC 1.3.5.1). Catalysed by succinate dehydrogenase flavoprotein subunit: sdhA (V8F66_05860); succinate dehydrogenase iron-sulfur subunit: V8F66_05865; succinate dehydrogenase cytochrome b subunit: sdhC (V8F66_05850); succinate dehydrogenase membrane anchor subunit: sdhD (V8F66_05855); succinate dehydrogenase flavoprotein subunit: frdA (V8F66_18580); succinate dehydrogenase iron-sulfur subunit: V8F66_18575; succinate dehydrogenase subunit C: V8F66_18570; succinate dehydrogenase subunit D: frdD (V8F66_18565).
7) Fumarate <=> (S)-Malate. (S)-Malate <=> Fumarate + H2O (R01082, EC 4.2.1.2). Catalysed by fumarate hydratase, class I: V8F66_10610; fumarate hydratase, class II: V8F66_11855.
8) (S)-Malate <=> Oxaloacetate. (S)-Malate + NAD+ <=> Oxaloacetate + NADH + H+ (R00342, EC 1.1.1.37). Catalysed by malate dehydrogenase: V8F66_17310.

## Reaction sequence 3
1) Nicotinate <=> 6-Hydroxynicotinate. Nicotinate + H2O + 2 Ferricytochrome <=> 6-Hydroxynicotinate + 2 Ferrocytochrome + 2 H+ (R09473, EC 1.17.2.1). Catalysed by nicotinate dehydrogenase subunit A: V8F66_19200; nicotinate dehydrogenase subunit B: V8F66_19195, V8F66_19230.
2) 6-Hydroxynicotinate <=> 2,5-Dihydroxypyridine. 6-Hydroxynicotinate + NADH + Oxygen + H+ <=> 2,5-Dihydroxypyridine + NAD+ + CO2 + H2O (R08764, EC 1.14.13.114). Catalysed by 6-hydroxynicotinate 3-monooxygenase: V8F66_19205.
3) 2,5-Dihydroxypyridine <=> N-Formylmaleamic acid. 2,5-Dihydroxypyridine + Oxygen <=> N-Formylmaleamic acid (R09125, EC 1.13.11.9). Catalysed by 2,5-dihydroxypyridine 5,6-dioxygenase: V8F66_19180.
4) N-Formylmaleamic acid <=> Maleamate. N-Formylmaleamic acid + H2O <=> Maleamate + Formate (R09126, EC 3.5.1.106). Catalysed by N-formylmaleamate deformylase: V8F66_19210.
5) Maleamate <=> Maleic acid. Maleic acid + Ammonia <=> Maleamate + H2O (R03540, EC 3.5.1.107). Catalysed by maleamate amidohydrolase: V8F66_19220.
6) Maleic acid <=> Fumarate (R01087, EC 5.2.1.1). Catalysed by maleate isomerase: V8F66_00310, V8F66_19215, V8F66_19810.

## Reaction sequence 4
1) L-Aspartate <=> 4-Phospho-L-aspartate. ATP + L-Aspartate <=> ADP + 4-Phospho-L-aspartate (R00480, EC 2.7.2.4). Catalysed by aspartate kinase: V8F66_03640.
2) 4-Phospho-L-aspartate <=> L-Aspartate 4-semialdehyde. L-Aspartate 4-semialdehyde + Orthophosphate + NADP+ <=> 4-Phospho-L-aspartate + NADPH + H+ (R02291, EC 1.2.1.11). Catalysed by aspartate-semialdehyde dehydrogenase: asd (V8F66_11995).
3) L-Aspartate 4-semialdehyde <=> L-2,4-Diaminobutanoate. L-Glutamate + L-Aspartate 4-semialdehyde <=> 2-Oxoglutarate + L-2,4-Diaminobutanoate (R06977, EC 2.6.1.76). Catalysed by diaminobutyrate-2-oxoglutarate transaminase: ectB (V8F66_10770); L-2,4-diaminobutyrate transaminase: V8F66_16010.
4) L-2,4-Diaminobutanoate <=> N(gamma)-Acetyldiaminobutyrate. L-2,4-Diaminobutanoate + Acetyl-CoA <=> N(gamma)-Acetyldiaminobutyrate + CoA (R06978, EC 2.3.1.178). Catalysed by L-2,4-diaminobutyric acid acetyltransferase: ectA (V8F66_10765).
5) N(gamma)-Acetyldiaminobutyrate <=> Ectoine. N(gamma)-Acetyldiaminobutyrate <=> H2O + Ectoine (R06979, EC 4.2.1.108). Catalysed by L-ectoine synthase: V8F66_10775.

## Reaction sequence 5
1) D-Fructose 6-phosphate + D-Glyceraldehyde 3-phosphate <=> D-Erythrose 4-phosphate + D-Xylulose 5-phosphate (R01067, EC 2.2.1.1). Catalysed by transketolase: tkt (V8F66_01810).
2) D-Erythrose 4-phosphate + D-Fructose 6-phosphate <=> Sedoheptulose 7-phosphate + D-Glyceraldehyde 3-phosphate. Sedoheptulose 7-phosphate + D-Glyceraldehyde 3-phosphate <=> D-Erythrose 4-phosphate + D-Fructose 6-phosphate (R08575, EC 2.2.1.2). Catalysed by transaldolase: tal (V8F66_05720).
3) Sedoheptulose 7-phosphate + D-Glyceraldehyde 3-phosphate <=> D-Ribose 5-phosphate + D-Xylulose 5-phosphate (R01641, EC 2.2.1.1). Catalysed by transketolase: tkt.
4) D-Xylulose 5-phosphate <=> D-Ribulose 5-phosphate. D-Ribulose 5-phosphate <=> D-Xylulose 5-phosphate (R01529, EC 5.1.3.1). Catalysed by ribulose-phosphate 3-epimerase: rpe (V8F66_07330).
5) D-Ribulose 5-phosphate <=> D-Ribose 5-phosphate. D-Ribose 5-phosphate <=> D-Ribulose 5-phosphate (R01056, EC 5.3.1.6). Catalysed by ribose 5-phosphate isomerase A: rpiA (V8F66_00110).

## Reaction sequence 6
1) beta-D-Glucose 6-phosphate <=> D-Glucono-1,5-lactone 6-phosphate. beta-D-Glucose 6-phosphate + NADP+ <=> D-Glucono-1,5-lactone 6-phosphate + NADPH + H+ (R02736, EC 1.1.1.363, 1.1.1.49). Catalysed by glucose-6-phosphate 1-dehydrogenase: zwf (V8F66_12675).
2) D-Glucono-1,5-lactone 6-phosphate <=> 6-Phospho-D-gluconate. D-Glucono-1,5-lactone 6-phosphate + H2O <=> 6-Phospho-D-gluconate (R02035, EC 3.1.1.31). Catalysed by 6-phosphogluconolactonase: pgl (V8F66_12670).
3) 6-Phospho-D-gluconate <=> 2-Dehydro-3-deoxy-6-phospho-D-gluconate. 6-Phospho-D-gluconate <=> 2-Dehydro-3-deoxy-6-phospho-D-gluconate + H2O (R02036, EC 4.2.1.12). Catalysed by phosphogluconate dehydratase: edd (V8F66_12615).
4) 2-Dehydro-3-deoxy-6-phospho-D-gluconate <=> D-Glyceraldehyde 3-phosphate + Pyruvate (R05605, EC 4.1.2.14). Catalysed by 2-dehydro-3-deoxyphosphogluconate aldolase / (4S)-4-hydroxy-2-oxoglutarate aldolase: V8F66_12665.

## Reaction sequence 7
1) Catechol <=> cis,cis-Muconate. Catechol + Oxygen <=> cis,cis-Muconate (R00817, EC 1.13.11.1). Catalysed by catechol 1,2-dioxygenase: catA (V8F66_20710), catA (V8F66_20790).
2) cis,cis-Muconate <=> (S)-5-Oxo-2,5-dihydrofuran-2-acetate (R06989, EC 5.5.1.1). Catalysed by muconate cycloisomerase: V8F66_20800.
3) (S)-5-Oxo-2,5-dihydrofuran-2-acetate <=> 2-Oxo-2,3-dihydrofuran-5-acetate (R06990, EC 5.3.3.4). Catalysed by muconolactone D-isomerase: catC (V8F66_20795).
4) 2-Oxo-2,3-dihydrofuran-5-acetate <=> 3-Oxoadipate. 2-Oxo-2,3-dihydrofuran-5-acetate + H2O <=> 3-Oxoadipate (R02991, EC 3.1.1.24). Catalysed by 3-oxoadipate enol-lactonase / 4-carboxymuconolactone decarboxylase: V8F66_21280.

## Reaction sequence 8
1) Ectoine <=> N(alpha)-Acetyl-L-2,4-diaminobutyrate. Ectoine + H2O <=> N(alpha)-Acetyl-L-2,4-diaminobutyrate (R09800, EC 3.5.4.44). Catalysed by ectoine hydrolase: doeA (V8F66_16030).
2) N(alpha)-Acetyl-L-2,4-diaminobutyrate <=> L-2,4-Diaminobutanoate. N(alpha)-Acetyl-L-2,4-diaminobutyrate + H2O <=> L-2,4-Diaminobutanoate + Acetate (R09801, EC 3.5.1.125). Catalysed by N2-acetyl-L-2,4-diaminobutanoate deacetylase: doeB (V8F66_16025).
3) L-2,4-Diaminobutanoate <=> L-Aspartate 4-semialdehyde. Reaction R06977 (ectB, V8F66_16010), as in step 3 of reaction sequence 4.
4) L-Aspartate 4-semialdehyde <=> L-Aspartate. L-Aspartate 4-semialdehyde + NAD+ + H2O <=> L-Aspartate + NADH + H+ (R09805, EC 1.2.1.-). Catalysed by aspartate-semialdehyde dehydrogenase: V8F66_16015.

## Reaction sequence 9
1) Nitrate <=> Nitrite. Nitrite + Acceptor + H2O <=> Nitrate + Reduced acceptor (R00798, EC 1.7.99.-). Catalysed by nitrate reductase / nitrite oxidoreductase, alpha subunit: V8F66_10330; nitrate reductase / nitrite oxidoreductase, beta subunit: narH (V8F66_10335); assimilatory nitrate reductase catalytic subunit: V8F66_04860; nitrate reductase gamma subunit: narI (V8F66_10345). Alternatively: Nitrate + Hydroquinone <=> Nitrite + Quinone + H2O (R09497, EC 1.7.5.1). Catalysed by nitrate reductase / nitrite oxidoreductase, alpha subunit: V8F66_10330; nitrate reductase / nitrite oxidoreductase, beta subunit: narH; nitrate reductase gamma subunit: narI.
2) Nitrite <=> Ammonia. Ammonia + 3 NAD+ + 2 H2O <=> Nitrite + 3 NADH + 3 H+ (R00787, EC 1.7.1.15, 1.7.1.4). Catalysed by nitrite reductase (NADH) large subunit: nirB (V8F66_04850); nitrite reductase (NADH) small subunit: nirD (V8F66_04845); nitrite reductase [NAD(P)H] large subunit: V8F66_04855.

## Reaction sequence 10
1) Phthalate <=> cis-4,5-Dihydroxycyclohexa-1(6),2-diene-1,2-dicarboxylate. Phthalate + Oxygen + NADH + H+ <=> cis-4,5-Dihydroxycyclohexa-1(6),2-diene-1,2-dicarboxylate + NAD+ (R03630, EC 1.14.12.7). Catalysed by phthalate 4,5-dioxygenase: V8F66_15330, V8F66_21150; phthalate 4,5-dioxygenase reductase component: V8F66_15295.
2) cis-4,5-Dihydroxycyclohexa-1(6),2-diene-1,2-dicarboxylate <=> 4,5-Dihydroxyphthalate. cis-4,5-Dihydroxycyclohexa-1(6),2-diene-1,2-dicarboxylate + NAD+ <=> 4,5-Dihydroxyphthalate + NADH + H+ (R05275, EC 1.3.1.64). Catalysed by phthalate 4,5-cis-dihydrodiol dehydrogenase: V8F66_15300.
3) 4,5-Dihydroxyphthalate <=> 3,4-Dihydroxybenzoate. 4,5-Dihydroxyphthalate <=> 3,4-Dihydroxybenzoate + CO2 (R01635, EC 4.1.1.55). Catalysed by 4,5-dihydroxyphthalate decarboxylase: V8F66_15325.

## Reaction sequence 11
1) Acetyl-CoA <=> Acetyl phosphate. Acetyl-CoA + Orthophosphate <=> CoA + Acetyl phosphate (R00230, EC 2.3.1.8). Catalysed by phosphate acetyltransferase: V8F66_22430.
2) Acetyl phosphate <=> Acetate. ATP + Acetate <=> ADP + Acetyl phosphate (R00315, EC 2.7.2.1). Catalysed by acetate kinase: V8F66_22435.

## Reaction sequence 12 (genes listed for only part of it)
1) CO2 + D-Ribulose 1,5-bisphosphate <=> 3-Phospho-D-glycerate. Reaction R00024. No gene is listed for this step.
2) 3-Phospho-D-glycerate <=> 3-Phospho-D-glyceroyl phosphate. ATP + 3-Phospho-D-glycerate <=> ADP + 3-Phospho-D-glyceroyl phosphate (R01512, EC 2.7.2.3). Catalysed by phosphoglycerate kinase: V8F66_01790.
3) 3-Phospho-D-glyceroyl phosphate <=> D-Glyceraldehyde 3-phosphate. D-Glyceraldehyde 3-phosphate + Orthophosphate + NAD+ <=> 3-Phospho-D-glyceroyl phosphate + NADH + H+ (R01061, EC 1.2.1.12). Catalysed by glyceraldehyde 3-phosphate dehydrogenase (phosphorylating): V8F66_12190, gap (V8F66_12755).
4) D-Glyceraldehyde 3-phosphate <=> Glycerone phosphate (R01015, EC 5.3.1.1). Catalysed by triosephosphate isomerase (TIM): tpiA (V8F66_01535).
5) D-Glyceraldehyde 3-phosphate + Glycerone phosphate <=> D-Fructose 1,6-bisphosphate. D-Fructose 1,6-bisphosphate <=> Glycerone phosphate + D-Glyceraldehyde 3-phosphate (R01068, EC 4.1.2.13). Catalysed by fructose-bisphosphate aldolase, class II: fba (V8F66_01785); fructose-bisphosphate aldolase, class I: V8F66_18465.
6) D-Fructose 1,6-bisphosphate <=> D-Fructose 6-phosphate. Reaction R00762. No gene is listed for this step.
7) D-Fructose 6-phosphate + D-Glyceraldehyde 3-phosphate <=> D-Erythrose 4-phosphate + D-Xylulose 5-phosphate. Reaction R01067 (tkt), as in step 1 of reaction sequence 5.
8) D-Erythrose 4-phosphate + Glycerone phosphate <=> Sedoheptulose 1,7-bisphosphate. Sedoheptulose 1,7-bisphosphate <=> Glycerone phosphate + D-Erythrose 4-phosphate (R01829, EC 4.1.2.13). Catalysed by fructose-bisphosphate aldolase, class II: fba; fructose-bisphosphate aldolase, class I: V8F66_18465.
9) From the product of step 7: D-Erythrose 4-phosphate + D-Fructose 6-phosphate <=> Sedoheptulose 7-phosphate + D-Glyceraldehyde 3-phosphate. Reaction R08575 (tal), as in step 2 of reaction sequence 5.
10) From the product of step 8: Sedoheptulose 1,7-bisphosphate <=> Sedoheptulose 7-phosphate. Reaction R01845. No gene is listed for this step.
11) Sedoheptulose 7-phosphate + D-Glyceraldehyde 3-phosphate <=> D-Ribose 5-phosphate + D-Xylulose 5-phosphate. Reaction R01641 (tkt), as in step 3 of reaction sequence 5.
12) D-Ribose 5-phosphate <=> D-Ribulose 5-phosphate. Reaction R01056 (rpiA), as in step 5 of reaction sequence 5.
13) From the product of step 11: D-Xylulose 5-phosphate <=> D-Ribulose 5-phosphate. Reaction R01529 (rpe), as in step 4 of reaction sequence 5.
14) D-Ribulose 5-phosphate <=> D-Ribulose 1,5-bisphosphate. ATP + D-Ribulose 5-phosphate <=> ADP + D-Ribulose 1,5-bisphosphate (R01523, EC 2.7.1.19). Catalysed by phosphoribulokinase: V8F66_13595.

## Reaction sequence 13 (genes listed for only part of it)
1) beta-D-Glucose 6-phosphate <=> D-Glucono-1,5-lactone 6-phosphate. Reaction R02736 (zwf), as in step 1 of reaction sequence 6. Alternatively: beta-D-Glucose 6-phosphate + NAD+ <=> D-Glucono-1,5-lactone 6-phosphate + NADH + H+ (R10907, EC 1.1.1.363). Catalysed by glucose-6-phosphate 1-dehydrogenase: zwf.
2) D-Glucono-1,5-lactone 6-phosphate <=> 6-Phospho-D-gluconate. Reaction R02035 (pgl), as in step 2 of reaction sequence 6.
3) 6-Phospho-D-gluconate <=> D-Ribulose 5-phosphate. Reaction R01528 or R10221. No gene is listed for this step.
4) D-Ribulose 5-phosphate <=> D-Xylulose 5-phosphate. Reaction R01529 (rpe), as in step 4 of reaction sequence 5.
5) From the product of step 3: D-Ribulose 5-phosphate <=> D-Ribose 5-phosphate. Reaction R01056 (rpiA), as in step 5 of reaction sequence 5.
6) D-Ribose 5-phosphate + D-Xylulose 5-phosphate <=> Sedoheptulose 7-phosphate + D-Glyceraldehyde 3-phosphate. Reaction R01641 (tkt), as in step 3 of reaction sequence 5.
7) Sedoheptulose 7-phosphate + D-Glyceraldehyde 3-phosphate <=> D-Erythrose 4-phosphate + D-Fructose 6-phosphate. Reaction R08575 (tal), as in step 2 of reaction sequence 5.
8) D-Erythrose 4-phosphate + D-Xylulose 5-phosphate <=> D-Fructose 6-phosphate + D-Glyceraldehyde 3-phosphate. Reaction R01067 (tkt), as in step 1 of reaction sequence 5.
9) D-Fructose 6-phosphate <=> alpha-D-Glucose 6-phosphate. alpha-D-Glucose 6-phosphate <=> D-Fructose 6-phosphate (R13199, EC 5.3.1.9). Catalysed by glucose-6-phosphate isomerase: pgi (V8F66_06985), pgi (V8F66_07855), pgi (V8F66_12785).
10) alpha-D-Glucose 6-phosphate <=> beta-D-Glucose 6-phosphate (R02739, EC 5.1.3.15, 5.3.1.9). Catalysed by glucose-6-phosphate 1-epimerase: V8F66_06045; glucose-6-phosphate isomerase: pgi.

## Reaction sequence 14 (genes listed for only part of it)
1) Acetyl-CoA <=> Pyruvate. Reaction R01196 or R10866. No gene is listed for this step.
2) Pyruvate <=> Phosphoenolpyruvate. ATP + Pyruvate + H2O <=> AMP + Phosphoenolpyruvate + Orthophosphate (R00199, EC 2.7.9.2). Catalysed by pyruvate, water dikinase: ppsA (V8F66_11720).
3) Phosphoenolpyruvate <=> Oxaloacetate. Orthophosphate + Oxaloacetate <=> H2O + Phosphoenolpyruvate + CO2 (R00345, EC 4.1.1.31). Catalysed by phosphoenolpyruvate carboxylase: ppc (V8F66_08860).
4) Oxaloacetate <=> (S)-Malate. Reaction R00342 (V8F66_17310), as in step 8 of reaction sequence 2.
5) (S)-Malate <=> Fumarate. Reaction R01082 (V8F66_10610, V8F66_11855), as in step 7 of reaction sequence 2.
6) Fumarate <=> Succinate. Reaction R02164 (sdhA, V8F66_05865, sdhC, sdhD, frdA, V8F66_18575, V8F66_18570, frdD), as in step 6 of reaction sequence 2.
7) Succinate <=> Succinyl-CoA. ATP + Succinate + CoA <=> ADP + Orthophosphate + Succinyl-CoA (R00405, EC 6.2.1.5). Catalysed by succinyl-CoA synthetase alpha subunit: sucD (V8F66_05890); succinyl-CoA synthetase beta subunit: sucC (V8F66_05885).
8) Succinyl-CoA <=> 2-Oxoglutarate. Reaction R01197. No gene is listed for this step.
9) 2-Oxoglutarate <=> Isocitrate. Isocitrate + NADP+ <=> 2-Oxoglutarate + CO2 + NADPH + H+ (R00267, EC 1.1.1.42). Catalysed by isocitrate dehydrogenase: V8F66_06155.
10) Isocitrate <=> cis-Aconitate. Isocitrate <=> cis-Aconitate + H2O (R01900, EC 4.2.1.3). Catalysed by aconitate hydratase 2 / 2-methylisocitrate dehydratase: acnB; aconitate hydratase A / 2-methylisocitrate dehydratase: acnA.
11) cis-Aconitate <=> Citrate. Citrate <=> cis-Aconitate + H2O (R01325, EC 4.2.1.3). Catalysed by aconitate hydratase 2 / 2-methylisocitrate dehydratase: acnB; aconitate hydratase A / 2-methylisocitrate dehydratase: acnA.
12) Citrate <=> (3S)-Citryl-CoA. Reaction R01322. No gene is listed for this step.
13) (3S)-Citryl-CoA <=> Oxaloacetate + Acetyl-CoA. Reaction R00354. No gene is listed for this step.

## Reaction sequence 15 (genes listed for only part of it)
1) Glycine <=> L-Serine. 5,10-Methylenetetrahydrofolate + Glycine + H2O <=> Tetrahydrofolate + L-Serine (R00945, EC 2.1.2.1). Catalysed by glycine hydroxymethyltransferase: glyA (V8F66_06580), glyA (V8F66_19405).
2) L-Serine <=> Hydroxypyruvate. L-Serine + Glyoxylate <=> Hydroxypyruvate + Glycine (R00588, EC 2.6.1.45). Catalysed by alanine-glyoxylate transaminase / serine-glyoxylate transaminase / serine-pyruvate transaminase: V8F66_16435.
3) Hydroxypyruvate <=> D-Glycerate. D-Glycerate + NAD+ <=> Hydroxypyruvate + NADH + H+ (R01388, EC 1.1.1.29, 1.1.1.81). Catalysed by glycerate dehydrogenase: V8F66_10640; glyoxylate/hydroxypyruvate reductase: V8F66_00380, V8F66_14250, V8F66_16035.
4) D-Glycerate <=> 2-Phospho-D-glycerate. D-Glycerate + ATP <=> 2-Phospho-D-glycerate + ADP (R08572, EC 2.7.1.165). Catalysed by glycerate 2-kinase: V8F66_15135, V8F66_17040.
5) 2-Phospho-D-glycerate <=> Phosphoenolpyruvate. 2-Phospho-D-glycerate <=> Phosphoenolpyruvate + H2O (R00658, EC 4.2.1.11). Catalysed by enolase 1/2/3: eno (V8F66_03605), eno (V8F66_15115).
6) Phosphoenolpyruvate <=> Oxaloacetate. Reaction R00345 (ppc), as in step 3 of reaction sequence 14.
7) Oxaloacetate <=> (S)-Malate. Reaction R00342 (V8F66_17310), as in step 8 of reaction sequence 2.
8) (S)-Malate <=> L-Malyl-CoA. Reaction R01256. No gene is listed for this step.
9) L-Malyl-CoA <=> Glyoxylate. Reaction R00473. No gene is listed for this step.
10) Glyoxylate <=> Glycine. Reaction R00588 (V8F66_16435), as in step 2 of reaction sequence 15.

## Reaction sequence 16 (genes listed for only part of it)
1) L-Lysine <=> 5-Aminopentanamide. Reaction R00449. No gene is listed for this step.
2) 5-Aminopentanamide <=> 5-Aminopentanoate. Reaction R02273. No gene is listed for this step.
3) 5-Aminopentanoate <=> 5-Oxopentanoate. 5-Aminopentanoate + 2-Oxoglutarate <=> 5-Oxopentanoate + L-Glutamate (R02274, EC 2.6.1.48). Catalysed by 4-aminobutyrate aminotransferase / (S)-3-amino-2-methylpropionate transaminase / 5-aminovalerate transaminase: gabT (V8F66_03500).
4) 5-Oxopentanoate <=> Glutarate. 5-Oxopentanoate + NAD+ + H2O <=> Glutarate + NADH + H+ (R02401, EC 1.2.1.20). Catalysed by succinate-semialdehyde dehydrogenase / glutarate-semialdehyde dehydrogenase: V8F66_06320, V8F66_09850, V8F66_14255, V8F66_14980, V8F66_18725.
5) Glutarate + 2-Oxoglutarate <=> (S)-2-Hydroxyglutarate + Succinate. Reaction R12216. No gene is listed for this step.
6) (S)-2-Hydroxyglutarate <=> 2-Oxoglutarate. Reaction R12217. No gene is listed for this step.
7) From the product of step 4: Glutarate <=> Glutaryl-CoA. Glutarate + Succinyl-CoA <=> Glutaryl-CoA + Succinate (R13035, EC 2.8.3.-). Catalysed by glutaryl-CoA transferase: V8F66_03515.
8) Glutaryl-CoA <=> Crotonoyl-CoA. Glutaryl-CoA + Electron-transferring flavoprotein <=> Crotonoyl-CoA + Reduced electron-transferring flavoprotein + CO2 (R02488, EC 1.3.8.6). Catalysed by glutaryl-CoA dehydrogenase: V8F66_03520.
9) Crotonoyl-CoA <=> (S)-3-Hydroxybutanoyl-CoA. (S)-3-Hydroxybutanoyl-CoA <=> Crotonoyl-CoA + H2O (R03026, EC 4.2.1.17). Catalysed by 3-hydroxyacyl-CoA dehydrogenase / enoyl-CoA hydratase / 3-hydroxybutyryl-CoA epimerase / enoyl-CoA isomerase: fadB (V8F66_13045).
10) (S)-3-Hydroxybutanoyl-CoA <=> Acetoacetyl-CoA. (S)-3-Hydroxybutanoyl-CoA + NAD+ <=> Acetoacetyl-CoA + NADH + H+ (R01975, EC 1.1.1.35). Catalysed by 3-hydroxyacyl-CoA dehydrogenase / enoyl-CoA hydratase / 3-hydroxybutyryl-CoA epimerase / enoyl-CoA isomerase: fadB; 3-hydroxyacyl-CoA dehydrogenase: V8F66_11225.
11) Acetoacetyl-CoA <=> Acetyl-CoA. 2 Acetyl-CoA <=> CoA + Acetoacetyl-CoA (R00238, EC 2.3.1.16, 2.3.1.9). Catalysed by acetyl-CoA C-acetyltransferase: V8F66_01625, V8F66_13190, V8F66_21120, V8F66_22420; acetyl-CoA acyltransferase: V8F66_01150, fadA (V8F66_13040).

## Reaction sequence 17
1) Sulfate <=> Adenylyl sulfate. ATP + Sulfate <=> Diphosphate + Adenylyl sulfate (R00529, EC 2.7.7.4). Catalysed by bifunctional enzyme CysN/CysC: cysN (V8F66_07010); sulfate adenylyltransferase subunit 1: cysN (V8F66_07795); sulfate adenylyltransferase subunit 2: cysD (V8F66_07005), cysD (V8F66_07790).
2) Adenylyl sulfate <=> 3'-Phosphoadenylyl sulfate. ATP + Adenylyl sulfate <=> ADP + 3'-Phosphoadenylyl sulfate (R00509, EC 2.7.1.25). Catalysed by bifunctional enzyme CysN/CysC: cysN.
3) 3'-Phosphoadenylyl sulfate <=> Sulfite. Thioredoxin + 3'-Phosphoadenylyl sulfate <=> Thioredoxin disulfide + Sulfite + Adenosine 3',5'-bisphosphate (R02021, EC 1.8.4.8). Catalysed by phosphoadenosine phosphosulfate reductase: V8F66_07410.
4) Sulfite <=> Hydrogen sulfide. Hydrogen sulfide + 3 NADP+ + 3 H2O <=> Sulfite + 3 NADPH + 3 H+ (R00858, EC 1.8.1.2). Catalysed by sulfite reductase (NADPH) hemoprotein beta-component: V8F66_10845.

## Reaction sequence 18 (genes listed for only part of it)
1) D-Galacturonate <=> D-Tagaturonate. Reaction R01983. No gene is listed for this step.
2) D-Tagaturonate <=> D-Altronate. D-Altronate + NAD+ <=> D-Tagaturonate + NADH + H+ (R02555, EC 1.1.1.58). Catalysed by tagaturonate reductase: V8F66_07735.
3) D-Altronate <=> 2-Dehydro-3-deoxy-D-gluconate. Reaction R01540. No gene is listed for this step.
4) 2-Dehydro-3-deoxy-D-gluconate <=> 2-Dehydro-3-deoxy-6-phospho-D-gluconate. ATP + 2-Dehydro-3-deoxy-D-gluconate <=> ADP + 2-Dehydro-3-deoxy-6-phospho-D-gluconate (R01541, EC 2.7.1.45). Catalysed by 2-dehydro-3-deoxygluconokinase: V8F66_07690.
5) 2-Dehydro-3-deoxy-6-phospho-D-gluconate <=> Pyruvate + D-Glyceraldehyde 3-phosphate. Reaction R05605 (V8F66_12665), as in step 4 of reaction sequence 6.

## Reaction sequence 19 (genes listed for only part of it)
1) S,S-Dimethyl-beta-propiothetin <=> 3-(Methylthio)propanoate. Reaction R10333. No gene is listed for this step.
2) 3-(Methylthio)propanoate <=> 3-(Methylthio)propanoyl-CoA. ATP + 3-(Methylthio)propanoate + CoA <=> AMP + Diphosphate + 3-(Methylthio)propanoyl-CoA (R10820, EC 6.2.1.44). Catalysed by 3-(methylthio)propionyl---CoA ligase: V8F66_05530.
3) 3-(Methylthio)propanoyl-CoA <=> 3-(Methylthio)acryloyl-CoA. 3-(Methylthio)propanoyl-CoA + Acceptor <=> 3-(Methylthio)acryloyl-CoA + Reduced acceptor (R11130, EC 1.3.99.41). Catalysed by 3-(methylsulfanyl)propanoyl-CoA dehydrogenase: V8F66_05525, V8F66_13170, V8F66_21035.
4) 3-(Methylthio)acryloyl-CoA <=> Methanethiol + Acetaldehyde. 3-(Methylthio)acryloyl-CoA + 2 H2O <=> Acetaldehyde + Methanethiol + CoA + CO2 (R10936, EC 4.2.1.155). Catalysed by (methylthio)acryloyl-CoA hydratase: V8F66_21025.

## Further reactions
Acetyl-CoA <=> Malonyl-CoA. ATP + Acetyl-CoA + HCO3- <=> ADP + Orthophosphate + Malonyl-CoA (R00742, EC 6.4.1.2). Catalysed by acetyl-CoA carboxylase, biotin carboxylase subunit: accC (V8F66_09875); acetyl-CoA carboxylase carboxyl transferase subunit alpha: accA (V8F66_02535); acetyl-CoA carboxylase carboxyl transferase subunit beta: accD (V8F66_11965); acetyl-CoA carboxylase biotin carboxyl carrier protein: accB (V8F66_09880).
3-Hydroxypropionyl-CoA <=> Propenoyl-CoA. 3-Hydroxypropionyl-CoA <=> Propenoyl-CoA + H2O (R03045, EC 4.2.1.17). Catalysed by 3-hydroxyacyl-CoA dehydrogenase / enoyl-CoA hydratase / 3-hydroxybutyryl-CoA epimerase / enoyl-CoA isomerase: fadB.
2-Hydroxymuconate <=> gamma-Oxalocrotonate (R03966, EC 5.3.2.6). Catalysed by 4-oxalocrotonate tautomerase: V8F66_20910.
2-Hydroxy-5-methyl-cis,cis-muconate <=> 2-Oxo-5-methyl-cis-muconate (R05389, EC 5.3.2.6). Catalysed by 4-oxalocrotonate tautomerase: V8F66_20910.

The pathway described above: Microbial metabolism in diverse environments - Vreelandella sp. SM1641
KEGG pathway vrs01120
Class: Pathway map
